A KEGG organism pathway
Organism: Lactobacillus acidophilus FSI4 (Prokaryotes > Bacteria > Bacilli > Lactobacillus)
Derived from the reference map by orthology, which does not show that the pathway is active here.

[Reactions]
- Rutin => Isoquercitrin. Rutin + H2O <=> Isoquercitrin + beta-L-Rhamnose (R13063, EC 3.2.1.40). Catalysed by alpha-L-rhamnosidase: SD55_1450.
- Naringin => Naringenin 7-O-beta-D-glucoside. Naringin + H2O <=> Naringenin 7-O-beta-D-glucoside + beta-L-Rhamnose (R13064, EC 3.2.1.40). Catalysed by alpha-L-rhamnosidase: SD55_1450.

The pathway described above: Degradation of flavonoids - Lactobacillus acidophilus FSI4
KEGG pathway laf00946
Class: Metabolism > Biosynthesis of other secondary metabolites
